AGORA2 Escherichia coli KTE84: Glyoxylate and dicarboxylate metabolism
Organism: Escherichia coli KTE84
20 reactions and 41 genes.

1. 2-Hydroxy-3-oxoadipate glyoxylate-lyase (carboxylating)
   2-Hydroxy-3-oxoadipate + CO2 ⇌ 2-Oxoglutarate + glyoxylate + H+  (cytosol)
   Genes: A1W3_RS08000

2. glyoxalate carboligase, EC 4.1.1.47
   2 glyoxylate + H+ → 2-Hydroxy-3-oxopropanoate + CO2  (cytosol)
   Genes: A1W3_RS16295 or WP_001591643.1

3. hydroxypyruvate isomerase, EC 5.3.1.22
   3-hydroxypyruvate ⇌ 2-Hydroxy-3-oxopropanoate  (cytosol)
   Genes: WP_000943566.1 or A1W3_RS16290 or A1W3_RS05900

4. tartronate semialdehyde reductase irreversible
   2-Hydroxy-3-oxopropanoate + H+ + NADH → D-glycerate + NAD+  (cytosol)
   Genes: (WP_000765828.1 or A1W3_RS04000 or WP_001350452.1 or A1W3_RS16285) or (A1W3_RS16285 or A1W3_RS04000 or WP_000765828.1 or WP_001350452.1)

5. Glycerate Kinase, EC 2.7.1.165, 2.7.1.31
   ATP + D-glycerate → D-Glycerate 2-phosphate + ADP + H+  (cytosol)
   Genes: A1W3_RS07335 or WP_001296097.1 or A1W3_RS11400

6. tartronate semialdehyde reductase, NADP, EC 1.1.1.60
   2-Hydroxy-3-oxopropanoate + H+ + NADPH ⇌ D-glycerate + NADP+  (cytosol)
   Genes: (A1W3_RS16285 or A1W3_RS04000 or WP_000765828.1 or WP_001350452.1) or (A1W3_RS16285 or WP_001350452.1 or WP_000765828.1 or A1W3_RS04000)

7. Glyoxylate Oxidase
   glyoxylate + H2O + NAD+ → 2 H+ + NADH + oxalate(2-)  (cytosol)
   Genes: WP_000153502.1 or WP_001075695.1 or WP_001065564.1 or WP_000115933.1 or WP_000183974.1

8. Glyoxylate synthase, reversible, EC 2.3.3.9
   CoA + H+ + L-malate ⇌ Acetyl-CoA + glyoxylate + H2O  (cytosol)
   Genes: 1182690.3.174_44.peg or 1182690.3.3481_45.peg

9. Formate Dehydrogenase, EC 1.2.1.2
   Formate + NAD+ → CO2 + NADH  (cytosol)
   Genes: A1W3_RS11895 or (A1W3_RS11910 or A1W3_RS11905) or A1W3_RS11900 or A1W3_RS11800 or (A1W3_RS21120 or A1W3_RS21125) or A1W3_RS21135 or A1W3_RS21130 or A1W3_RS21115

10. Glycolaldehyde dehydrogenase, EC 1.2.1.21
   glycolaldehyde + H2O + NAD+ ⇌ glycolate + 2 H+ + NADH  (cytosol)
   Genes: A1W3_RS12120

11. Glycolate oxidase, EC 1.1.3.15
   glycolate + O2 → glyoxylate + Hydrogen peroxide  (cytosol)
   Genes: A1W3_RS04760 and unknown gene

12. Glycolate oxidase, EC 1.1.3.15
   glycolate + Ubiquinone-8 → glyoxylate + Ubiquinol-8  (cytosol)
   Genes: A1W3_RS04765 and A1W3_RS04770 and A1W3_RS04760

13. Glycolate oxidase, EC 1.1.3.15
   glycolate + Menaquinone 8 → glyoxylate + Menaquinol 8  (cytosol)
   Genes: A1W3_RS04770 and A1W3_RS04760 and A1W3_RS04765

14. Glycolate oxidase, EC 1.1.3.15
   2-Demethylmenaquinone 8 + glycolate → 2-Demethylmenaquinol 8 + glyoxylate  (cytosol)
   Genes: A1W3_RS04765 and A1W3_RS04770 and A1W3_RS04760

15. lacaldehyde reductase (S-propane-1,2-diol forming), EC 1.1.1.77
   H+ + (S)-lactaldehyde + NADH ⇌ (S)-propane-1,2-diol + NAD+  (cytosol)
   Genes: (WP_001592599.1 or A1W3_RS05600) or (WP_001592599.1 or A1W3_RS05600)

16. Phosphoglycolate Phosphatase, EC 3.1.3.18
   2-phosphonatoglycolate(3-) + H2O → glycolate + phosphate  (cytosol)
   Genes: A1W3_RS02825 or WP_001553532.1

17. (R,R)-tartrate carboxy-lyase (D-glycerate-forming), irreversible
   H+ + L-tartrate → CO2 + D-glycerate  (cytosol)
   Genes: A1W3_RS0122245 and A1W3_RS0122245

18. L(+)-tartrate dehydratase, EC 4.2.1.32
   L-tartrate → H2O + Oxaloacetate  (cytosol)
   Genes: A1W3_RS04285 or A1W3_RS04290

19. tartrate dehydrogenase, EC 1.1.1.93
   NAD+ + L-tartrate ⇌ H+ + NADH + Oxaloglycolate  (cytosol)
   Genes: (A1W3_RS0122245 and A1W3_RS0122245) or A1W3_RS0122245

20. meso-Tartaric acid:NAD+ oxidoreductase, EC 1.1.1.93
   NAD+ + meso-Tartrate ⇌ H+ + NADH + Oxaloglycolate  (cytosol)
   Genes: (A1W3_RS0122245 and A1W3_RS0122245) or A1W3_RS0122245